1262810.0 (lanl/friendlyNets): superpathway of chorismate metabolism
Organism: Clostridium sp. CAG:452
3 reactions.
The model file names no subsystems; reactions are grouped by the subsystem or pathway that their identifiers have in BiGG, VMH, KEGG or MetaCyc, so a group may be only a fragment of its pathway.

- 1-4-Dihydroxy-2-naphthoate + Farnesylfarnesylgeraniol → 2-Demethylmenaquinol 8 + CO2 + PPi in the cytosol. 1,4-dihydroxy-2-naphthoate octaprenyltransferase (EC 2.5.1.74), no gene assigned.
- S-Adenosyl-L-methionine + 2-Demethylmenaquinol 8 → Menaquinol 8 + S-Adenosyl-homocysteine + H+ in the cytosol. S-adenosylmethione:2-demthylmenaquinole methyltransferase (menaquinone 8) (EC 2.1.1.163), no gene assigned.
- S-Adenosyl-L-methionine + 2-Octaprenyl-3-methyl-5-hydroxy-6-methoxy-1,4-benzoquinone → S-Adenosyl-homocysteine + H+ + Ubiquinol-8 in the cytosol. 5-demethylubiquinone-8 methyltransferase (EC 2.1.1.64), no gene assigned.